Glycine and Serine Metabolism in Stomatobaculum longum ACC2
Subsystem of EMBL GEMs Stomatobaculum longum ACC2, a genome-scale metabolic model of Stomatobaculum longum ACC2. It holds 5 reactions and 7 genes.
The model file names no subsystems; reactions are grouped by the subsystem or pathway that their identifiers have in BiGG, VMH, KEGG or MetaCyc, so a group may be only a fragment of its pathway.

1. Glycerate kinase, EC 2.7.1.31
   ATP + (R)-Glycerate -> D-Glycerate 2-phosphate + ADP + H+  (cytosol)
   Genes: HMPREF9623_RS07875

2. Phosphoglycerate dehydrogenase, EC 1.1.1.95
   3-Phospho-D-glycerate + NAD+ -> 3-Phosphohydroxypyruvate + H+ + NADH  (cytosol)
   Genes: HMPREF9623_RS07280

3. Phosphoserine transaminase, EC 2.6.1.52
   3-Phosphohydroxypyruvate + L-Glutamate -> 2-Oxoglutarate + O-Phospho-L-serine  (cytosol)
   Genes: serC

4. Phosphoserine phosphatase (L-serine), EC 3.1.3.3
   H2O + O-Phospho-L-serine -> Phosphate + L-Serine  (cytosol)
   Genes: HMPREF9623_RS00380

5. L-serine deaminase, EC 4.3.1.19
   L-Serine -> Ammonium + Pyruvate  (cytosol)
   Genes: ilvA or (sdaAA and sdaAB)